AGORA2 Acinetobacter baumannii AB 1582 8, a genome-scale metabolic model of Acinetobacter baumannii AB 1582 8: subsystems with one or two reactions

Polycyclic aromatic hydrocarbon degradation
- 1-Hydroxy-2-naphthoate + 2 H+ + NADH + O2 -> 1,2-Naphthalenediol + CO2 + H2O + NAD+ in the cytosol. Salicylate hydroxylase (EC 1.14.13.1), encoded by B741_RS0115015 or B741_RS0120120.
- H+ + NADH + O2 + Salicylic acid, o-Hydroxybenzoic acid -> Catechol + CO2 + H2O + NAD+ in the cytosol. salicylate,NADH:oxygen oxidoreductase (1-hydroxylating, decarboxylating) (EC 1.14.13.1), encoded by B741_RS0120120 or B741_RS0115015.

Carbon fixation pathways in prokaryotes
- 3-hydroxypropanoyl-CoA(4-) <-> H2O + acryloyl-CoA(4-) in the cytosol. 3-Hydroxypropionyl-CoA hydro-lyase, encoded by B741_RS0102670 or B741_RS0100815 or B741_RS0112310 or B741_RS0112630 or B741_RS0114170 or B741_RS0116110.

Aminobenzoate degradation
- 4-nitrophenyl phosphate(2-) + H2O -> H+ + phosphate + 4-Hydroxynitrobenzene, p-Nitrophenol in the cytosol. 4-Nitrophenyl phosphate phosphohydrolase (EC 3.1.3.1, 3.1.3.2, 3.1.3.41), encoded by B741_RS0114520.

Phosphonate and phosphinate metabolism
- (2-Aminoethyl)phosphonate + Pyruvate -> L-alanine + Phosphonoacetaldehyde in the cytosol. 2 aminoethylphosphonate pyruvate transaminase (EC 2.6.1.37), encoded by B741_RS0112595.

Ascorbate and aldarate metabolism
- L-Arabinonate <-> 2-Dehydro-3-deoxy-L-pentonate + H2O in the cytosol. L-Arabinonate hydro-lyase (EC 4.2.1.25), encoded by B741_RS0105685.

Nucleotide sugar metabolism
- dTTP + D-Glucose 1-phosphate + H+ -> dTDP-glucose(2-) + Diphosphate in the cytosol. Glucose-1-Phosphate Thymidylyltransferase (EC 2.7.7.24), no gene assigned.
- dTDP-glucose(2-) -> dTDP-4-dehydro-6-deoxy-alpha-D-glucose(2-) + H2O in the cytosol. DTDPglucose 4, 6-Dehydratase (EC 4.2.1.46), no gene assigned.

Galactose metabolism
- D-Glucose 1-phosphate + H+ + UTP <-> Diphosphate + UDPglucose in the cytosol. UTP-Glucose-1-Phosphate Uridylyltransferase (EC 2.7.7.9), encoded by B741_RS0110540.
- UDPglucose <-> UDP-D-galactose(2-) in the cytosol. UDPglucose 4-Epimerase (EC 5.1.3.2), encoded by B741_RS0119850 or B741_RS0110525.

tRNA Charging
- L-Glutamyl-tRNA(Glu) + H+ + NADPH -> L-Glutamate 1-semialdehyde + NADP+ + tRNA (Glu) in the cytosol. glutamyl-tRNA reductase (EC 1.2.1.70), encoded by B741_RS0105910.
- ATP + L-glutamate + tRNA (Glu) -> AMP + L-Glutamyl-tRNA(Glu) + Diphosphate in the cytosol. Glutamyl-tRNA synthetase (EC 6.1.1.17), encoded by B741_RS0104270.

Miscellaneous
- CO2 + H2O <-> H+ + Bicarbonate in the cytosol. Carboxylic Acid Dissociation (EC 4.2.1.1), encoded by B741_RS0112130 or B741_RS0115895.

Biosynthesis of siderophore group nonribosomal peptides
- H2O + Isochorismate -> 2,3-Dihydro-2,3-dihydroxybenzoate + Pyruvate in the cytosol. isochorismatase (EC 3.3.2.1), encoded by B741_RS0105555.

Transport, extracellular
- H+ + Indolepyruvate <-> CO2 + indol-3-ylacetaldehyde in the cytosol. Indole-3-pyruvate decarboxylase (EC 4.1.1.43, 4.1.1.74), encoded by B741_RS0103655.

Aminophosphonate metabolism
- H2O + Phosphonoacetaldehyde -> Acetaldehyde + phosphate in the cytosol. phosphonoacetaldehyde hydrolase (EC 3.11.1.1), encoded by B741_RS0112600.

Oxidative phosphorylation
- H2O + Diphosphate -> H+ + 2 phosphate in the cytosol. Inorganic Diphosphatase (EC 3.6.1.1), encoded by B741_RS0120190.

Starch and sucrose metabolism
- D-Glucose 6-phosphate + UDPglucose -> H+ + alpha,alpha-Trehalose 6-phosphate + UDP in the cytosol. alpha,alpha-trehalose-phosphate synthase (UDP-forming) (EC 2.4.1.15), encoded by B741_RS0106070.
- H2O + alpha,alpha-Trehalose 6-phosphate -> phosphate + Trehalose in the cytosol. trehalose-phosphatase (EC 3.1.3.12), encoded by B741_RS0106065.